filtered-Reactions.tbl (DriesClose/Validation-PaRMMoSaHN): phenylethanol biosynthesis
Organism: an organism or community that the file does not name
17 reactions and 3 genes.

reaction | equation | compartment | EC | gene rule | PMID
rxn00543_c0: Ethanol:NAD+ oxidoreductase | NAD + Ethanol ⇌ H+ + NADH + Acetaldehyde | cytosol | 1.1.1.1 | BCPNCO_19285 or BCPNCO_19935 | -
rxn00763_c0: Glycerol:NAD+ oxidoreductase | NAD + Glycerol ⇌ H+ + NADH + D-Glyceraldehyde | cytosol | 1.1.1.1 | BCPNCO_19285 or BCPNCO_19935 | -
rxn01530_c0: Retinol:NAD+ oxidoreductase | NAD + Retinol ⇌ H+ + NADH + Retinal | cytosol | 1.1.1.1 | BCPNCO_19285 or BCPNCO_19935 | -
rxn01710_c0: Propane-1,3-diol:NAD+ 1-oxidoreductase | H+ + NADH + Propanal ⇌ NAD + Optal | cytosol | 1.1.1.1 | BCPNCO_19285 or BCPNCO_19415 or BCPNCO_19935 | -
rxn01902_c0: Phenylethylalcohol:NAD+ oxidoreductase | NAD + 2-phenylethanol ⇌ H+ + NADH + alpha-Tolualdehyde | cytosol | 1.1.1.1 | BCPNCO_19285 or BCPNCO_19935 | -
rxn02996_c0: 4-Hydroxyphenylethanol:NAD+ oxidoreductase | NAD + Tyrosol ⇌ H+ + NADH + 4-Hydroxyphenylacetaldehyde | cytosol | 1.1.1.1 | BCPNCO_19285 or BCPNCO_19935 | -
rxn03282_c0: rxn03282 | NAD + 5beta-Cholestane-3alpha,7alpha,26-triol ⇌ H+ + NADH + 3alpha,7alpha-Dihydroxy-5beta-cholestan-26-al | cytosol | 1.1.1.1 | BCPNCO_19285 or BCPNCO_19935 | -
rxn03333_c0: 3,4-Dihydroxyphenylethyleneglycol:NAD+ oxidoreductase | NAD + 3,4-Dihydroxyphenylethyleneglycol ⇌ H+ + NADH + 3,4-Dihydroxymandelaldehyde | cytosol | 1.1.1.1 | BCPNCO_19285 or BCPNCO_19935 | -
rxn03955_c0: 3-Methylbutanol:NAD(P) oxidoreductase | NAD + Isoamyl alcohol ⇌ H+ + NADH + 3-Methylbutanal | cytosol | 1.1.1.1 | BCPNCO_19285 or BCPNCO_19935 | -
rxn04726_c0: 1-hydroxymethylnaphthalene:NAD+ oxidoreductase | NAD + 1-Naphthalenemethanol ⇌ H+ + NADH + 1-Naphthaldehyde | cytosol | 1.1.1.1 | BCPNCO_19285 or BCPNCO_19935 | -
rxn04736_c0: (2-naphthyl)methanol:NAD+ oxidoreductase | NAD + (2-Naphthyl)methanol ⇌ H+ + NADH + 2-Naphthaldehyde | cytosol | 1.1.1.1 | BCPNCO_19285 or BCPNCO_19935 | -
rxn04908_c0: Trichloroethanol:NAD+ oxidoreductase | H+ + NADH + Chloral hydrate → H2O + NAD + Trichloroethanol | cytosol | 1.1.1.1 | BCPNCO_19285 or BCPNCO_19935 | -
rxn11809_c0: alcophosphamide:NAD+ oxidoreductase | H+ + NADH + Aldophosphamide ⇌ NAD + Alcophosphamide | cytosol | 1.1.1.1 | BCPNCO_19285 or BCPNCO_19935 | -
rxn11834_c0: 2-phenyl-1,3-propanediol monocarbamate:NAD+ oxidoreductase | NAD + 2-Phenyl-1,3-propanediol monocarbamate ⇌ H+ + NADH + 3-Carbamoyl-2-phenylpropionaldehyde | cytosol | 1.1.1.1 | BCPNCO_19285 or BCPNCO_19935 | -
rxn11838_c0: 4-hydroxy-5-phenyltetrahydro-1,3-oxazin-2-one:NAD+ oxidoreductase | NAD + 4-Hydroxy-5-phenyltetrahydro-1,3-oxazin-2-one ⇌ H+ + NADH + 5-Phenyl-1,3-oxazinane-2,4-dione | cytosol | 1.1.1.1 | BCPNCO_19285 or BCPNCO_19935 | -
rxn14054_c0: trans-3-Chloro-2-propene-1-ol:NAD+ oxidoreductase | NAD + trans-3-Chloro-2-propene-1-ol ⇌ H+ + NADH + 3-Chloroallyl aldehyde | cytosol | 1.1.1.1 | BCPNCO_19285 or BCPNCO_19935 | -
rxn14089_c0: cis-3-Chloro-2-propene-1-ol:NAD+ oxidoreductase | NAD + cis-3-Chloro-2-propene-1-ol ⇌ H+ + NADH + cis-3-Chloroallyl aldehyde | cytosol | 1.1.1.1 | BCPNCO_19285 or BCPNCO_19935 | -

Genes: BCPNCO_19285, BCPNCO_19935, BCPNCO_19415